Taurine and hypotaurine metabolism in Leuconostoc gelidum (strain JB7)
Subsystem of Path2Models BMID000000142171, a genome-scale metabolic model of Leuconostoc gelidum (strain JB7). It holds 2 reactions and 3 genes.
The model assigns no subsystems; reactions are grouped by the KEGG pathway of their KEGG reaction, so a group may be only a fragment of its pathway. Arrows are two-way because the pipeline did not curate directions.

- CoA + acetyl phosphate(2-) <-> acetyl-CoA(4-) + phosphate in the intracellular. acetyl-CoA:phosphate acetyltransferase (EC 2.3.1.8), encoded by pta.
- acetyl phosphate(2-) + ADP <-> acetate + ATP in the intracellular. ATP:acetate phosphotransferase (EC 2.7.2.1, 2.7.2.15), encoded by C269_RS05340 or C269_RS07650.